Reactions with no subsystem in Clostridium saudiense (part 1 of 3)
Subsystem of Clostridium_sp__JCC_SEED_model (LuisSoares/MMinte), a genome-scale metabolic model of Clostridium saudiense. It holds 384 reactions and 264 genes.

- NADPH + H+ + Ubiquinone-8 => NADP + Ubiquinol-8 in the cytosol_0. quinone reductase (EC 1.6.5.2, 1.6.99.6), encoded by unknown genes and fig|1414720.3.peg.294.
- H2O + N-Acyl-L-aspartate <=> L-Aspartate + Carboxylic acid in the cytosol_0. N-Acyl-L-aspartate amidohydrolase (EC 3.5.1.15), encoded by fig|1414720.3.peg.486.
- H2O + gly-asp-L <=> Glycine + L-Aspartate in the cytosol_0. aminopeptidase (EC 3.4.13.18), encoded by (fig|1414720.3.peg.2359 or fig|1414720.3.peg.2898) or fig|1414720.3.peg.1390 or fig|1414720.3.peg.2425 or fig|1414720.3.peg.3253 or fig|1414720.3.peg.3253.
- H2O + Gly-Phe <=> Glycine + L-Phenylalanine in the cytosol_0. Gly-Phe aminopeptidase (EC 3.4.11.2), encoded by (fig|1414720.3.peg.2359 or fig|1414720.3.peg.2898) or fig|1414720.3.peg.1390 or fig|1414720.3.peg.2425 or fig|1414720.3.peg.3253 or fig|1414720.3.peg.3253.
- H2O + L-alanylglycine <=> Glycine + L-Alanine in the cytosol_0. aminopeptidase (EC 3.4.13.18), encoded by (fig|1414720.3.peg.2359 or fig|1414720.3.peg.2898) or fig|1414720.3.peg.1390 or fig|1414720.3.peg.2425 or fig|1414720.3.peg.3253 or fig|1414720.3.peg.3253.
- H2O + Gly-Tyr <=> Glycine + L-Tyrosine in the cytosol_0. Gly-Try aminopeptidase (EC 3.4.11.2), encoded by (fig|1414720.3.peg.2359 or fig|1414720.3.peg.2898) or fig|1414720.3.peg.1390 or fig|1414720.3.peg.2425 or fig|1414720.3.peg.3253 or fig|1414720.3.peg.3253.
- H2O + Gly-Gln <=> Glycine + L-Glutamine in the cytosol_0. aminopeptidase (EC 3.4.13.18), encoded by (fig|1414720.3.peg.2359 or fig|1414720.3.peg.2898) or fig|1414720.3.peg.1390 or fig|1414720.3.peg.2425 or fig|1414720.3.peg.3253 or fig|1414720.3.peg.3253.
- H2O + Gly-Cys <=> Glycine + L-Cysteine in the cytosol_0. Gly-Cys aminopeptidase (EC 3.4.11.2), encoded by (fig|1414720.3.peg.2359 or fig|1414720.3.peg.2898) or fig|1414720.3.peg.1390 or fig|1414720.3.peg.2425 or fig|1414720.3.peg.3253 or fig|1414720.3.peg.3253.
- H2O + gly-glu-L <=> L-Glutamate + Glycine in the cytosol_0. methionyl aminopeptidase, encoded by (fig|1414720.3.peg.2359 or fig|1414720.3.peg.2898) or fig|1414720.3.peg.1390 or fig|1414720.3.peg.2425 or fig|1414720.3.peg.3253 or fig|1414720.3.peg.3253.
- ATP + L-Glutamate + 10-Formyltetrahydrofolate => ADP + Phosphate + H+ + 10-Formyl-THF-L-glutamate in the cytosol_0. 10-Formyltetrahydrofolate:L-glutamate ligase (ADP-forming) (EC 6.3.2.12, 6.3.2.17), encoded by fig|1414720.3.peg.3354 and fig|1414720.3.peg.3354.
- H2O + ala-L-glu-L <=> L-Glutamate + L-Alanine in the cytosol_0. methionyl aminopeptidase, encoded by (fig|1414720.3.peg.2359 or fig|1414720.3.peg.2898) or fig|1414720.3.peg.1390 or fig|1414720.3.peg.2425 or fig|1414720.3.peg.3253 or fig|1414720.3.peg.3253.
- 2-Oxoglutarate + 4-Hydroxy-L-glutamate <=> L-Glutamate + 4-Hydroxy-2-oxoglutarate in the cytosol_0. 4-Hydroxy-L-glutamate:2-oxoglutarate aminotransferase (EC 2.6.1.23), encoded by fig|1414720.3.peg.166 or fig|1414720.3.peg.541 or fig|1414720.3.peg.323 or fig|1414720.3.peg.1615.
- ATP + L-Glutamate + H+ <=> ADP + L-Glutamyl 1-phosphate in the cytosol_0. ATP:L-glutamate 1-phosphotransferase (EC 2.7.2.13), encoded by fig|1414720.3.peg.1854.
- 0.00180606 Stearoyllipoteichoic acid (n=24), linked, N-acetyl-D-glucosamine + RNA transcription + 0.00180606 Isoheptadecanoyllipoteichoic acid (n=24), linked, D-alanine substituted + 0.00793966 Fe2+ + 0.00180606 Bactoprenyl diphosphate + 0.00793966 Mn2+ + 0.00180606 tcam + 0.00793966 FAD + 0.056954 L-Cysteine + 0.00858713 Phosphatidylglycerol dioctadecanoyl + 0.193398 L-Arginine + 0.00180606 Peptidoglycan polymer (n subunits) + 0.00180606 glycerol teichoic acid (n=45), linked, glucose substituted + 0.323695 L-Lysine + 0.0424026 GTP + 0.00858713 Diisoheptadecanoylphosphatidylglycerol + 0.00793966 2-Demethylmenaquinone 8 + Protein biosynthesis + 0.270429 L-Isoleucine + 0.00793966 Pyridoxal phosphate + 0.00793966 K+ + 0.00793966 Heme + 0.00793966 10-Formyltetrahydrofolate + 0.0282247 UTP + 0.148326 L-Asparagine + 0.00793966 Cu2+ + 0.00793966 ACP + 0.00180606 glycerol teichoic acid (n=45), linked, D-ala substituted + 0.00793966 Sulfate + 0.00180606 Stearoyllipoteichoic acid (n=24), linked, D-alanine substituted + 0.00858713 Dianteisoheptadecanoylphosphatidylethanolamine + 0.00858713 phosphatidylethanolamine dioctadecanoyl + 0.11104 L-Tyrosine + 0.00793966 fe3 + 0.00858713 Diisoheptadecanoylphosphatidylethanolamine + 0.00751014 dGTP + 0.00180606 Anteisoheptadecanoyllipoteichoic acid (n=24), linked, N-acetyl-D-glucosamine + 0.00793966 GSH + 0.00793966 TPP + 0.00793966 NAD + 0.00180606 Isoheptadecanoyllipoteichoic acid (n=24), linked, glucose substituted + 0.00858713 Isoheptadecanoylcardiolipin (B. subtilis) + 0.216753 L-Serine + 0.00793966 S-Adenosyl-L-methionine + 0.00793966 Riboflavin + 0.186842 L-Threonine + 0.00793966 Calomide + 0.00180606 Anteisoheptadecanoyllipoteichoic acid (n=24), linked, D-alanine substituted + 0.00793966 Ca2+ + 0.00793966 NADP + 0.00180606 Anteisoheptadecanoyllipoteichoic acid (n=24), linked, glucose substituted + 0.267561 L-Alanine + 0.148326 L-Aspartate + 0.00793966 Zn2+ + 0.00793966 Ubiquinone-8 + 0.0261242 CTP + 0.409331 Glycine + 0.261005 L-Glutamine + 0.176189 L-Phenylalanine + 41.257 H+ + 0.261005 L-Glutamate + 0.307716 L-Valine + 0.00180606 Stearoyllipoteichoic acid (n=24), linked, glucose substituted + 0.00858713 Dianteisoheptadecanoylphosphatidylglycerol + 0.00793966 Tetrahydrofolate + 0.00180606 glycerol teichoic acid (n=45), linked, unsubstituted + 0.00793966 Siroheme + 0.00180606 Stearoyllipoteichoic acid (n=24), linked, unsubstituted + DNA replication + 0.00793966 CoA + 0.00180606 Anteisoheptadecanoyllipoteichoic acid (n=24), linked, unsubstituted + 0.00793966 Putrescine + 0.00793966 Cl- + 0.0819482 L-Histidine + 0.00858713 Anteisoheptadecanoylcardiolipin (B. subtilis) + 0.34746 L-Leucine + 0.00793966 Spermidine + 0.0193694 TTP + 0.00751014 dCTP + 41.2914 ATP + 0.0193694 dATP + 0.00793966 Co2+ + 0.0544956 L-Tryptophan + 0.00793966 Mg + 0.00180606 Isoheptadecanoyllipoteichoic acid (n=24), linked, N-acetyl-D-glucosamine + 0.161028 L-Proline + 0.00793966 5-Methyltetrahydrofolate + 0.00180606 Isoheptadecanoyllipoteichoic acid (n=24), linked, unsubstituted + 0.113498 L-Methionine + 0.00858713 Stearoylcardiolipin (B. subtilis) + 0.00793966 Menaquinone 8 => 0.00793966 apo-ACP + 45.354 H2O + 0.00793966 Cobinamide + 0.00722423 Peptidoglycan polymer (n-1 subunits) + Biomass + 41.2491 Phosphate + 0.00793966 Dimethylbenzimidazole + 41.257 ADP + 0.184905 PPi in the cytosol_0. GramPositiveBiomass auto biomass, no gene assigned.
- Undecaprenyl-diphospho-N-acetylmuramoyl--N-acetylglucosamine-L-ala-D-glu-meso-2-6-diaminopimeloyl-D-ala-D-ala + Peptidoglycan polymer (n-1 subunits) <=> Bactoprenyl diphosphate + Peptidoglycan polymer (n subunits) in the cytosol_0. Peptidoglycan subunit synthesis, encoded by fig|1414720.3.peg.65.
- Prenol-45n teichoic acid + Peptidoglycan polymer (n-1 subunits) => glycerol teichoic acid (n=45), linked, unsubstituted + H+ + Undecaprenylphosphate in the cytosol_0. Teichoic acid (unsubstituted) export (EC 3.6.3.40), encoded by unknown gene.
- Prenol-45n teichoic acid-alanine substituted + Peptidoglycan polymer (n-1 subunits) => glycerol teichoic acid (n=45), linked, D-ala substituted + H+ + Undecaprenylphosphate in the cytosol_0. Teichoic acid (D-alanine substituted) export (EC 3.6.3.40), encoded by unknown gene.
- Prenol-45n teichoic acid-glucose substituted + Peptidoglycan polymer (n-1 subunits) => H+ + Undecaprenylphosphate + glycerol teichoic acid (n=45), linked, glucose substituted in the cytosol_0. Teichoic acid (glucose substituted) export (EC 3.6.3.40), encoded by unknown gene.
- H2O + ala-L-Thr-L <=> L-Alanine + L-Threonine in the cytosol_0. methionyl aminopeptidase, encoded by (fig|1414720.3.peg.2359 or fig|1414720.3.peg.2898) or fig|1414720.3.peg.1390 or fig|1414720.3.peg.2425 or fig|1414720.3.peg.3253 or fig|1414720.3.peg.3253.
- H2O + Ala-Gln <=> L-Alanine + L-Glutamine in the cytosol_0. aminopeptidase (EC 3.4.13.18), encoded by (fig|1414720.3.peg.2359 or fig|1414720.3.peg.2898) or fig|1414720.3.peg.1390 or fig|1414720.3.peg.2425 or fig|1414720.3.peg.3253 or fig|1414720.3.peg.3253.
- H2O + ala-L-asp-L <=> L-Alanine + L-Aspartate in the cytosol_0. aminopeptidase (EC 3.4.13.18), encoded by (fig|1414720.3.peg.2359 or fig|1414720.3.peg.2898) or fig|1414720.3.peg.1390 or fig|1414720.3.peg.2425 or fig|1414720.3.peg.3253 or fig|1414720.3.peg.3253.
- H2O + Ala-His <=> L-Alanine + L-Histidine in the cytosol_0. aminopeptidase (EC 3.4.13.18), encoded by (fig|1414720.3.peg.2359 or fig|1414720.3.peg.2898) or fig|1414720.3.peg.1390 or fig|1414720.3.peg.2425 or fig|1414720.3.peg.3253 or fig|1414720.3.peg.3253.
- H2O + H+ + met-L-ala-L <=> L-Alanine + L-Methionine in the cytosol_0. methionyl aminopeptidase, encoded by (fig|1414720.3.peg.2359 or fig|1414720.3.peg.2898) or fig|1414720.3.peg.1390 or fig|1414720.3.peg.2425 or fig|1414720.3.peg.3253 or fig|1414720.3.peg.3253.
- H2O + Gly-Met <=> Glycine + L-Methionine in the cytosol_0. aminopeptidase (EC 3.4.13.18), encoded by (fig|1414720.3.peg.2359 or fig|1414720.3.peg.2898) or fig|1414720.3.peg.1390 or fig|1414720.3.peg.2425 or fig|1414720.3.peg.3253 or fig|1414720.3.peg.3253.
- H2O + Gly-Leu <=> Glycine + L-Leucine in the cytosol_0. Gly-Leu aminopeptidase (EC 3.4.11.2), encoded by (fig|1414720.3.peg.2359 or fig|1414720.3.peg.2898) or fig|1414720.3.peg.1390 or fig|1414720.3.peg.2425 or fig|1414720.3.peg.3253 or fig|1414720.3.peg.3253.
- H2O + Glycodeoxycholate <=> Glycine + Deoxycholate in the cytosol_0. Glycodeoxycholate amidohydrolase (EC 3.5.1.24), encoded by fig|1414720.3.peg.41 or fig|1414720.3.peg.1802 or fig|1414720.3.peg.358 or fig|1414720.3.peg.885 or fig|1414720.3.peg.2528 or fig|1414720.3.peg.263 or fig|1414720.3.peg.2882 or fig|1414720.3.peg.287 or fig|1414720.3.peg.3394 or fig|1414720.3.peg.2986 or fig|1414720.3.peg.3438.
- H2O + gly-asn-L <=> Glycine + L-Asparagine in the cytosol_0. methionyl aminopeptidase, encoded by (fig|1414720.3.peg.2359 or fig|1414720.3.peg.2898) or fig|1414720.3.peg.1390 or fig|1414720.3.peg.2425 or fig|1414720.3.peg.3253 or fig|1414720.3.peg.3253.
- H2O + Taurodeoxycholate <=> Taurine + Deoxycholate in the cytosol_0. Taurodeoxycholate amidohydrolase (EC 3.5.1.24), encoded by fig|1414720.3.peg.41 or fig|1414720.3.peg.1802 or fig|1414720.3.peg.358 or fig|1414720.3.peg.885 or fig|1414720.3.peg.2528 or fig|1414720.3.peg.263 or fig|1414720.3.peg.2882 or fig|1414720.3.peg.287 or fig|1414720.3.peg.3394 or fig|1414720.3.peg.2986 or fig|1414720.3.peg.3438.
- H2O + 2 NAD + L-Histidinol <=> 2 NADH + 3 H+ + L-Histidine in the cytosol_0. L-Histidinol:NAD+ oxidoreductase (EC 1.1.1.23), encoded by fig|1414720.3.peg.2639.
- ATP + L-Tyrosine + L-Cysteine + 1-deoxy-D-xylulose5-phosphate => H2O + CO2 + PPi + AMP + L-Alanine + 2 H+ + 4-Methyl-5--2-phosphoethyl-thiazole + 4-Hydroxy-benzylalcohol in the cytosol_0. thiazole phosphate synthesis, encoded by unknown genes and (fig|1414720.3.peg.1427 or fig|1414720.3.peg.689 or fig|1414720.3.peg.991 or fig|1414720.3.peg.409) and unknown genes.
- H2O + Amide <=> NH3 + Carboxylic acid in the cytosol_0. rxn07056 (EC 3.5.1.1, 3.5.1.12, 3.5.1.19), encoded by fig|1414720.3.peg.2548 or fig|1414720.3.peg.659.
- ATP + CoA + fa6 => PPi + AMP + fa6coa in the cytosol_0. FACOAL160(ISO) (EC 6.2.1.3), encoded by fig|1414720.3.peg.2296.
- CoA + 2 H+ + 14-methyl-pentadecanoyl-ACP <=> fa6coa + ACP in the cytosol_0. 14-methyl-pentadecanoyl-ACP:[acyl-carrier-protein] transferase (EC 2.3.1.0), encoded by fig|1414720.3.peg.2516.
- CoA + Myristoyl-ACP <=> Myristoyl-CoA + ACP in the cytosol_0. Acyl carrier protein acetyltransferase, encoded by fig|1414720.3.peg.2516.
- CoA + H+ + Octodecanoyl-ACP <=> strcoa + ACP in the cytosol_0. stearyl-ACP:[acyl-carrier-protein] transferase (EC 2.3.1.3), encoded by fig|1414720.3.peg.2516.
- CoA + 2 H+ + 13-methyl-tetra-decanoyl-ACP <=> fa3coa + ACP in the cytosol_0. 13-methyl-tetra-decanoyl-ACP:[acyl-carrier-protein] transferase (EC 2.3.1.0), encoded by fig|1414720.3.peg.2516.
- 2-Methylbutyryl-CoA + ACP <=> CoA + H+ + 2-methylbutyryl-ACP in the cytosol_0. 2-methylbutanoyl-CoA:[acyl-carrier-protein] transferase (EC 2.3.1.0), encoded by fig|1414720.3.peg.2516.
- Malonyl-acyl-carrierprotein- + 2-methylbutyryl-ACP => CO2 + ACP + 4-methyl-3-oxo-hexanoyl-ACP in the cytosol_0. 4-methyl-3-oxo-hexanoyl-ACP:malonyl-[acyl-carrier-protein] C-acyltransferase (decarboxylating) (EC 2.3.1.0), encoded by fig|1414720.3.peg.2519 and fig|1414720.3.peg.2514.
- Isobutyryl-CoA + ACP <=> CoA + H+ + isobutyryl-ACP in the cytosol_0. 2-methylpropionyl-CoA:[acyl-carrier-protein] transferase (EC 2.3.1.0), encoded by fig|1414720.3.peg.2516.
- Malonyl-acyl-carrierprotein- + isobutyryl-ACP => CO2 + ACP + 4-methyl-3-oxo-pentanoyl-ACP in the cytosol_0. 2-methylpropionyl-ACP:malonyl-[acyl-carrier-protein] C-acyltransferase (decarboxylating) (EC 2.3.1.0), encoded by fig|1414720.3.peg.2519 and fig|1414720.3.peg.2514.
- CoA + 2 H+ + 14-methyl-hexa-decanoyl-ACP <=> fa12coa + ACP in the cytosol_0. 14-methyl-hexa-decanoyl-ACP:[acyl-carrier-protein] transferase (EC 2.3.1.0), encoded by fig|1414720.3.peg.2516.
- fa12coa + Glycerol-3-phosphate => 1-anteisoheptadecanoyl-sn-glycerol 3-phosphate + CoA in the cytosol_0. anteisoheptadecanoyl-glycerol-3-phosphate O-acyltransferase (EC 2.3.1.15), encoded by unknown gene.
- 1-anteisoheptadecanoyl-sn-glycerol 3-phosphate + fa12coa => H+ + 1,2-dianteisoheptadecanoyl-sn-glycerol 3-phosphate + CoA in the cytosol_0. anteisoheptadecanoyl-1-acylglycerol-3-phosphate O-acyltransferase (EC 2.3.1.51), encoded by unknown gene.
- ATP + 1,2-Dianteisoheptadecanoyl-sn-glycerol <=> ADP + 1,2-dianteisoheptadecanoyl-sn-glycerol 3-phosphate in the cytosol_0. anteisoheptadecanoyl-Diacylglycerol kinase (EC 2.7.1.107), encoded by fig|1414720.3.peg.1109.
- CTP + 1,2-dianteisoheptadecanoyl-sn-glycerol 3-phosphate <=> PPi + H+ + CDP-1,2-dianteisoheptadecanoylglycerol in the cytosol_0. anteisoheptadecanoyl-phosphatidate cytidylyltransferase (EC 2.7.7.41), encoded by fig|1414720.3.peg.1192.
- L-Serine + CDP-1,2-dianteisoheptadecanoylglycerol => CMP + 2 H+ + Dianteisoheptadecanoylphosphatidylserine in the cytosol_0. anteisoheptadecanoyl-CDPdiacylglycerol-serine O-phosphatidyltransferase (EC 2.7.8.8), encoded by fig|1414720.3.peg.1871.
- 2 H+ + Dianteisoheptadecanoylphosphatidylserine <=> CO2 + Dianteisoheptadecanoylphosphatidylethanolamine in the cytosol_0. anteisoheptadecanoyl-phosphatidylserine decarboxylase (EC 4.1.1.65), encoded by fig|1414720.3.peg.2803.
- Glycerol-3-phosphate + CDP-1,2-dianteisoheptadecanoylglycerol <=> CMP + Dianteisoheptadecanoylphosphatidylglycerophosphate in the cytosol_0. anteisoheptadecanoyl-CDPdiacylglycerol:sn-glycerol-3-phosphate 3-phosphatidyltransferase (EC 2.7.8.5), encoded by fig|1414720.3.peg.1934.
- H2O + Dianteisoheptadecanoylphosphatidylglycerophosphate => H+ + Dianteisoheptadecanoylphosphatidylglycerol + Phosphate in the cytosol_0. anteisoheptadecanoyl-Phosphatidylglycerophosphate phosphohydrolase (EC 3.1.3.27), encoded by unknown gene.
- 2 Dianteisoheptadecanoylphosphatidylglycerol <=> Glycerol + Anteisoheptadecanoylcardiolipin (B. subtilis) in the cytosol_0. anteisoheptadecanoyl-cardiolipin synthase, encoded by fig|1414720.3.peg.3146 or fig|1414720.3.peg.1907 or fig|1414720.3.peg.2392.
- 2 Phosphatidylglycerol dioctadecanoyl <=> Glycerol + Stearoylcardiolipin (B. subtilis) in the cytosol_0. stearoyl-cardiolipin synthase, encoded by fig|1414720.3.peg.3146 or fig|1414720.3.peg.1907 or fig|1414720.3.peg.2392.
- 2 Diisoheptadecanoylphosphatidylglycerol <=> Glycerol + Isoheptadecanoylcardiolipin (B. subtilis) in the cytosol_0. isoheptadecanoyl-cardiolipin synthase, encoded by fig|1414720.3.peg.3146 or fig|1414720.3.peg.1907 or fig|1414720.3.peg.2392.
- 2 Phosphatidylglycerol ditetradecanoyl <=> Glycerol + Myristoylcardiolipin (B. subtilis) in the cytosol_0. myristoyl-cardiolipin synthase, encoded by fig|1414720.3.peg.3146 or fig|1414720.3.peg.1907 or fig|1414720.3.peg.2392.
- 2 Diisohexadecanoylphosphatidylglycerol <=> Glycerol + Isohexadecanoylcardiolipin (B. subtilis) in the cytosol_0. isohexadecanoyl-cardiolipin synthase, encoded by fig|1414720.3.peg.3146 or fig|1414720.3.peg.1907 or fig|1414720.3.peg.2392.
- 2 Diisopentadecanoylphosphatidylglycerol <=> Glycerol + Isopentadecanoylcardiolipin (B. subtilis) in the cytosol_0. isopentadecanoyl-cardiolipin synthase, encoded by fig|1414720.3.peg.3146 or fig|1414720.3.peg.1907 or fig|1414720.3.peg.2392.
- 2 Phosphatidylglycerol dihexadecanoyl <=> Glycerol + Palmitoylcardiolipin (B. subtilis) in the cytosol_0. palmitoyl-cardiolipin synthase, encoded by fig|1414720.3.peg.3146 or fig|1414720.3.peg.1907 or fig|1414720.3.peg.2392.
- 2 Diisotetradecanoylphosphatidylglycerol <=> Glycerol + Isotetradecanoylcardiolipin (B. subtilis) in the cytosol_0. isotetradecanoyl-cardiolipin synthase, encoded by fig|1414720.3.peg.3146 or fig|1414720.3.peg.1907 or fig|1414720.3.peg.2392.
- 2 Dianteisopentadecanoylphosphatidylglycerol <=> Glycerol + Anteisopentadecanoylcardiolipin (B. subtilis) in the cytosol_0. anteisopentadecanoyl-cardiolipin synthase, encoded by fig|1414720.3.peg.3146 or fig|1414720.3.peg.1907 or fig|1414720.3.peg.2392.
- CoA + 2 H+ + 12-methyl-tetra-decanoyl-ACP <=> fa4coa + ACP in the cytosol_0. 12-methyl-tetra-decanoyl-ACP:[acyl-carrier-protein] transferase (EC 2.3.1.0), encoded by fig|1414720.3.peg.2516.
- CoA + 2 H+ + 12-methyl-tridecanoyl-ACP <=> fa1coa + ACP in the cytosol_0. 12-methyl-tridecanoyl-ACP:[acyl-carrier-protein] transferase (EC 2.3.1.0), encoded by fig|1414720.3.peg.2516.
- CoA + 2 H+ + 15-methyl-hexa-decanoyl-ACP <=> fa11coa + ACP in the cytosol_0. 15-methyl-hexa-decanoyl-ACP:[acyl-carrier-protein] transferase (EC 2.3.1.0), encoded by fig|1414720.3.peg.2516.
- 1-isoheptadecanoyl-sn-glycerol 3-phosphate + fa11coa => H+ + 1,2-diisoheptadecanoyl-sn-glycerol 3-phosphate + CoA in the cytosol_0. isoheptadecanoyl-1-acylglycerol-3-phosphate O-acyltransferase (EC 2.3.1.51), encoded by unknown gene.
- ATP + 1,2-Diisoheptadecanoyl-sn-glycerol <=> ADP + 1,2-diisoheptadecanoyl-sn-glycerol 3-phosphate in the cytosol_0. isoheptadecanoyl-Diacylglycerol kinase (EC 2.7.1.107), encoded by fig|1414720.3.peg.1109.
- CTP + 1,2-diisoheptadecanoyl-sn-glycerol 3-phosphate <=> PPi + H+ + CDP-1,2-diisoheptadecanoylglycerol in the cytosol_0. isoheptadecanoyl-phosphatidate cytidylyltransferase (EC 2.7.7.41), encoded by fig|1414720.3.peg.1192.
- L-Serine + CDP-1,2-diisoheptadecanoylglycerol => CMP + 2 H+ + Diisoheptadecanoylphosphatidylserine in the cytosol_0. isoheptadecanoyl-CDPdiacylglycerol-serine O-phosphatidyltransferase (EC 2.7.8.8), encoded by fig|1414720.3.peg.1871.
- 2 H+ + Diisoheptadecanoylphosphatidylserine <=> CO2 + Diisoheptadecanoylphosphatidylethanolamine in the cytosol_0. isoheptadecanoyl-phosphatidylserine decarboxylase (EC 4.1.1.65), encoded by fig|1414720.3.peg.2803.
- Glycerol-3-phosphate + CDP-1,2-diisoheptadecanoylglycerol <=> CMP + Diisoheptadecanoylphosphatidylglycerophosphate in the cytosol_0. isoheptadecanoyl-CDPdiacylglycerol:sn-glycerol-3-phosphate 3-phosphatidyltransferase (EC 2.7.8.5), encoded by fig|1414720.3.peg.1934.
- H2O + Diisoheptadecanoylphosphatidylglycerophosphate => Diisoheptadecanoylphosphatidylglycerol + H+ + Phosphate in the cytosol_0. isoheptadecanoyl-Phosphatidylglycerophosphate phosphohydrolase (EC 3.1.3.27), encoded by unknown gene.
- Glycerol-3-phosphate + fa11coa => 1-isoheptadecanoyl-sn-glycerol 3-phosphate + CoA in the cytosol_0. isoheptadecanoyl-glycerol-3-phosphate O-acyltransferase (EC 2.3.1.15), encoded by unknown gene.
- Isovaleryl-CoA + ACP <=> CoA + H+ + isovaleryl-ACP in the cytosol_0. 3-methylbutanoyl-CoA:[acyl-carrier-protein] transferase (EC 2.3.1.0), encoded by fig|1414720.3.peg.2516.
- Malonyl-acyl-carrierprotein- + isovaleryl-ACP => CO2 + ACP + 5-methyl-3-oxo-hexanoyl-ACP in the cytosol_0. 3-methylbutanoyl-ACP:malonyl-[acyl-carrier-protein] C-acyltransferase (decarboxylating) (EC 2.3.1.0), encoded by fig|1414720.3.peg.2519 and fig|1414720.3.peg.2514.
- NADPH + H+ + 5-methyl-3-oxo-hexanoyl-ACP <=> NADP + 5-methyl-3-hydroxy-hexanoyl-ACP in the cytosol_0. 5-methyl-3-oxo-hexanoyl-ACP:NADP+ oxidoreductase (EC 1.1.1.0), encoded by fig|1414720.3.peg.507 or fig|1414720.3.peg.2943 or fig|1414720.3.peg.2087 or fig|1414720.3.peg.2515.
- 5-methyl-3-hydroxy-hexanoyl-ACP => H2O + 5-methyl-trans-hex-2-enoyl-ACP in the cytosol_0. 5-methyl-3-hydroxy-hexanoyl-ACP hydro-lyase (EC 4.2.1.0), encoded by unknown gene.
- H+ + NADPH + 5-methyl-trans-hex-2-enoyl-ACP => 5-methyl-hexanoyl-ACP + NADP in the cytosol_0. 5-methyl-trans-hex-2-enoyl-ACP:NADP+ oxidoreductase (A-specific) (EC 1.3.1.0), encoded by unknown gene.
- Malonyl-acyl-carrierprotein- + 5-methyl-hexanoyl-ACP => CO2 + ACP + 7-methyl-3-oxo-octanoyl-ACP in the cytosol_0. 5-methyl-hexanoyl-ACP:malonyl-[acyl-carrier-protein] C-acyltransferase (decarboxylating) (EC 2.3.1.0), encoded by fig|1414720.3.peg.2519 and fig|1414720.3.peg.2514.
- NADPH + H+ + 7-methyl-3-oxo-octanoyl-ACP <=> NADP + 7-methyl-3-hydroxy-octanoyl-ACP in the cytosol_0. 7-methyl-3-oxo-octanoyl-ACP:NADP+ oxidoreductase (EC 1.1.1.0), encoded by fig|1414720.3.peg.507 or fig|1414720.3.peg.2943 or fig|1414720.3.peg.2087 or fig|1414720.3.peg.2515.
- 7-methyl-3-hydroxy-octanoyl-ACP => H2O + 7-methyl-trans-oct-2-enoyl-ACP in the cytosol_0. 7-methyl-3-hydroxy-octanoyl-ACP hydro-lyase (EC 4.2.1.0), encoded by unknown gene.
- H+ + 7-methyl-trans-oct-2-enoyl-ACP + NADPH => 7-methyl-octanoyl-ACP + NADP in the cytosol_0. 7-methyl-trans-oct-2-enoyl-ACP:NADP+ oxidoreductase (A-specific) (EC 1.3.1.0), encoded by unknown gene.
- Malonyl-acyl-carrierprotein- + 7-methyl-octanoyl-ACP => CO2 + ACP + 9-methyl-3-oxo-decanoyl-ACP in the cytosol_0. 7-methyl-octanoyl-ACP:malonyl-[acyl-carrier-protein] C-acyltransferase (decarboxylating) (EC 2.3.1.0), encoded by fig|1414720.3.peg.2519 and fig|1414720.3.peg.2514.
- NADPH + H+ + 9-methyl-3-oxo-decanoyl-ACP <=> NADP + 9-methyl-3-hydroxy-decanoyl-ACP in the cytosol_0. 9-methyl-3-oxo-decanoyl-ACP:NADP+ oxidoreductase (EC 1.1.1.0), encoded by fig|1414720.3.peg.507 or fig|1414720.3.peg.2943 or fig|1414720.3.peg.2087 or fig|1414720.3.peg.2515.
- 9-methyl-3-hydroxy-decanoyl-ACP => H2O + 9-methyl-trans-dec-2-enoyl-ACP in the cytosol_0. 9-methyl-3-hydroxy-decanoyl-ACP hydro-lyase (EC 4.2.1.0), encoded by unknown gene.
- H+ + 9-methyl-trans-dec-2-enoyl-ACP + NADH => 9-methyl-decanoyl-ACP + NAD in the cytosol_0. 9-methyl-trans-dec-2-enoyl-ACP:NAD+ oxidoreductase (A-specific) (EC 1.3.1.0), encoded by unknown gene.
- Malonyl-acyl-carrierprotein- + 9-methyl-decanoyl-ACP => CO2 + ACP + 11-methyl-3-oxo-dodecanoyl-ACP in the cytosol_0. 9-methyl-decanoyl-ACP:malonyl-[acyl-carrier-protein] C-acyltransferase (decarboxylating) (EC 2.3.1.0), encoded by fig|1414720.3.peg.2519 and fig|1414720.3.peg.2514.
- NADPH + H+ + 11-methyl-3-oxo-dodecanoyl-ACP <=> NADP + 11-methyl-3-hydroxy-dodecanoyl-ACP in the cytosol_0. 11-methyl-3-oxo-dodecanoyl-ACP:NADP+ oxidoreductase (EC 1.1.1.0), encoded by fig|1414720.3.peg.507 or fig|1414720.3.peg.2943 or fig|1414720.3.peg.2087 or fig|1414720.3.peg.2515.
- 11-methyl-3-hydroxy-dodecanoyl-ACP => H2O + 11-methyl-trans-dodec-2-enoyl-ACP in the cytosol_0. 11-methyl-3-hydroxy-dodecanoyl-ACP hydro-lyase (EC 4.2.1.0), encoded by unknown gene.
- H+ + 11-methyl-trans-dodec-2-enoyl-ACP + NADH => 11-methyl-dodecanoyl-ACP + NAD in the cytosol_0. 11-methyl-trans-dodec-2-enoyl-ACP:NAD+ oxidoreductase (A-specific) (EC 1.3.1.0), encoded by unknown gene.
- Malonyl-acyl-carrierprotein- + 11-methyl-dodecanoyl-ACP => CO2 + ACP + 13-methyl-3-oxo-tetra-decanoyl-ACP in the cytosol_0. 11-methyl-dodecanoyl-ACP:malonyl-[acyl-carrier-protein] C-acyltransferase (decarboxylating) (EC 2.3.1.0), encoded by fig|1414720.3.peg.2519 and fig|1414720.3.peg.2514.
- NADPH + H+ + 13-methyl-3-oxo-tetra-decanoyl-ACP <=> NADP + 13-methyl-3-hydroxy-tetra-decanoyl-ACP in the cytosol_0. 13-methyl-3-oxo-tetra-decanoyl-ACP:NADP+ oxidoreductase (EC 1.1.1.0), encoded by fig|1414720.3.peg.507 or fig|1414720.3.peg.2943 or fig|1414720.3.peg.2087 or fig|1414720.3.peg.2515.
- 13-methyl-3-hydroxy-tetra-decanoyl-ACP => H2O + 13-methyl-trans-tetra-dec-2-enoyl-ACP in the cytosol_0. 13-methyl-3-hydroxy-tetra-decanoyl-ACP hydro-lyase (EC 4.2.1.0), encoded by unknown gene.
- H+ + 13-methyl-trans-tetra-dec-2-enoyl-ACP + NADH => 13-methyl-tetra-decanoyl-ACP + NAD in the cytosol_0. 13-methyl-trans-tetra-dec-2-enoyl-ACP:NAD+ oxidoreductase (A-specific) (EC 1.3.1.0), encoded by unknown gene.
- Malonyl-acyl-carrierprotein- + 13-methyl-tetra-decanoyl-ACP => CO2 + ACP + 15-methyl-3-oxo-hexa-decanoyl-ACP in the cytosol_0. 13-methyl-tetra-decanoyl-ACP:malonyl-[acyl-carrier-protein] C-acyltransferase (decarboxylating) (EC 2.3.1.0), encoded by fig|1414720.3.peg.2519 and fig|1414720.3.peg.2514.
- NADPH + H+ + 15-methyl-3-oxo-hexa-decanoyl-ACP <=> NADP + 15-methyl-3-hydroxy-hexa-decanoyl-ACP in the cytosol_0. 15-methyl-3-oxo-hexa-decanoyl-ACP:NADP+ oxidoreductase (EC 1.1.1.0), encoded by fig|1414720.3.peg.507 or fig|1414720.3.peg.2943 or fig|1414720.3.peg.2087 or fig|1414720.3.peg.2515.
- 15-methyl-3-hydroxy-hexa-decanoyl-ACP => H2O + 15-methyl-trans-hexa-dec-2-enoyl-ACP in the cytosol_0. 15-methyl-3-hydroxy-hexa-decanoyl-ACP hydro-lyase (EC 4.2.1.0), encoded by unknown gene.
- H+ + 15-methyl-trans-hexa-dec-2-enoyl-ACP + NADH => 15-methyl-hexa-decanoyl-ACP + NAD in the cytosol_0. 15-methyl-trans-hexa-dec-2-enoyl-ACP:NAD+ oxidoreductase (A-specific) (EC 1.3.1.0), encoded by unknown gene.
- NADPH + H+ + 4-methyl-3-oxo-pentanoyl-ACP <=> NADP + 4-methyl-3-hydroxy-pentanoyl-ACP in the cytosol_0. 4-methyl-3-oxo-pentanoyl-ACP:NADP+ oxidoreductase (EC 1.1.1.0), encoded by fig|1414720.3.peg.507 or fig|1414720.3.peg.2943 or fig|1414720.3.peg.2087 or fig|1414720.3.peg.2515.
- NADPH + H+ + 4-methyl-3-oxo-hexanoyl-ACP <=> NADP + 4-methyl-3-hydroxy-hexanoyl-ACP in the cytosol_0. 4-methyl-3-oxo-hexanoyl-ACP:NADP+ oxidoreductase (EC 1.1.1.0), encoded by fig|1414720.3.peg.507 or fig|1414720.3.peg.2943 or fig|1414720.3.peg.2087 or fig|1414720.3.peg.2515.
- 4-methyl-3-hydroxy-hexanoyl-ACP => H2O + 4-methyl-trans-hex-2-enoyl-ACP in the cytosol_0. 4-methyl-3-hydroxy-hexanoyl-ACP hydro-lyase (EC 4.2.1.0), encoded by unknown gene.
- H+ + NADPH + 4-methyl-trans-hex-2-enoyl-ACP => 4-methyl-hexanoyl-ACP + NADP in the cytosol_0. 4-methyl-trans-hex-2-enoyl-ACP:NADP+ oxidoreductase (A-specific) (EC 1.3.1.0), encoded by unknown gene.
- Malonyl-acyl-carrierprotein- + 4-methyl-hexanoyl-ACP => CO2 + ACP + 6-methyl-3-oxo-octanoyl-ACP in the cytosol_0. 4-methyl-hexanoyl-ACP:malonyl-[acyl-carrier-protein] C-acyltransferase (decarboxylating) (EC 2.3.1.0), encoded by fig|1414720.3.peg.2519 and fig|1414720.3.peg.2514.
- NADPH + H+ + 6-methyl-3-oxo-octanoyl-ACP <=> NADP + 6-methyl-3-hydroxy-octanoyl-ACP in the cytosol_0. 6-methyl-3-oxo-octanoyl-ACP:NADP+ oxidoreductase (EC 1.1.1.0), encoded by fig|1414720.3.peg.507 or fig|1414720.3.peg.2943 or fig|1414720.3.peg.2087 or fig|1414720.3.peg.2515.
- 6-methyl-3-hydroxy-octanoyl-ACP => H2O + 6-methyl-trans-oct-2-enoyl-ACP in the cytosol_0. 6-methyl-3-hydroxy-octanoyl-ACP hydro-lyase (EC 4.2.1.0), encoded by unknown gene.
- H+ + 6-methyl-trans-oct-2-enoyl-ACP + NADH => 6-methyl-octanoyl-ACP + NAD in the cytosol_0. 6-methyl-trans-oct-2-enoyl-ACP:NAD+ oxidoreductase (A-specific) (EC 1.3.1.0), encoded by unknown gene.
- Malonyl-acyl-carrierprotein- + 6-methyl-octanoyl-ACP => CO2 + ACP + 8-methyl-3-oxo-decanoyl-ACP in the cytosol_0. 6-methyl-octanoyl-ACP:malonyl-[acyl-carrier-protein] C-acyltransferase (decarboxylating) (EC 2.3.1.0), encoded by fig|1414720.3.peg.2519 and fig|1414720.3.peg.2514.
- NADPH + H+ + 8-methyl-3-oxo-decanoyl-ACP <=> NADP + 8-methyl-3-hydroxy-decanoyl-ACP in the cytosol_0. 8-methyl-3-oxo-decanoyl-ACP:NADP+ oxidoreductase (EC 1.1.1.0), encoded by fig|1414720.3.peg.507 or fig|1414720.3.peg.2943 or fig|1414720.3.peg.2087 or fig|1414720.3.peg.2515.
- 8-methyl-3-hydroxy-decanoyl-ACP => H2O + 8-methyl-trans-dec-2-enoyl-ACP in the cytosol_0. 8-methyl-3-hydroxy-decanoyl-ACP hydro-lyase (EC 4.2.1.0), encoded by unknown gene.
- H+ + 8-methyl-trans-dec-2-enoyl-ACP + NADH => 8-methyl-decanoyl-ACP + NAD in the cytosol_0. 8-methyl-trans-dec-2-enoyl-ACP:NAD+ oxidoreductase (A-specific) (EC 1.3.1.0), encoded by unknown gene.
- Malonyl-acyl-carrierprotein- + 8-methyl-decanoyl-ACP => CO2 + ACP + 10-methyl-3-oxo-dodecanoyl-ACP in the cytosol_0. 8-methyl-decanoyl-ACP:malonyl-[acyl-carrier-protein] C-acyltransferase (decarboxylating) (EC 2.3.1.0), encoded by fig|1414720.3.peg.2519 and fig|1414720.3.peg.2514.
- NADPH + H+ + 10-methyl-3-oxo-dodecanoyl-ACP <=> NADP + 10-methyl-3-hydroxy-dodecanoyl-ACP in the cytosol_0. 10-methyl-3-oxo-dodecanoyl-ACP:NADP+ oxidoreductase (EC 1.1.1.0), encoded by fig|1414720.3.peg.507 or fig|1414720.3.peg.2943 or fig|1414720.3.peg.2087 or fig|1414720.3.peg.2515.
- 10-methyl-3-hydroxy-dodecanoyl-ACP => H2O + 10-methyl-trans-dodec-2-enoyl-ACP in the cytosol_0. 10-methyl-3-hydroxy-dodecanoyl-ACP hydro-lyase (EC 4.2.1.0), encoded by unknown gene.
- H+ + 10-methyl-trans-dodec-2-enoyl-ACP + NADPH => 10-methyl-dodecanoyl-ACP + NADP in the cytosol_0. 10-methyl-trans-dodec-2-enoyl-ACP:NADP+ oxidoreductase (A-specific) (EC 1.3.1.0), encoded by unknown gene.
- Malonyl-acyl-carrierprotein- + 10-methyl-dodecanoyl-ACP => CO2 + ACP + 12-methyl-3-oxo-tetra-decanoyl-ACP in the cytosol_0. 10-methyl-dodecanoyl-ACP:malonyl-[acyl-carrier-protein] C-acyltransferase (decarboxylating) (EC 2.3.1.0), encoded by fig|1414720.3.peg.2519 and fig|1414720.3.peg.2514.
- NADPH + H+ + 12-methyl-3-oxo-tetra-decanoyl-ACP <=> NADP + 12-methyl-3-hydroxy-tetra-decanoyl-ACP in the cytosol_0. 12-methyl-3-oxo-tetra-decanoyl-ACP:NADP+ oxidoreductase (EC 1.1.1.0), encoded by fig|1414720.3.peg.507 or fig|1414720.3.peg.2943 or fig|1414720.3.peg.2087 or fig|1414720.3.peg.2515.
- 12-methyl-3-hydroxy-tetra-decanoyl-ACP => H2O + 12-methyl-trans-tetra-dec-2-enoyl-ACP in the cytosol_0. 12-methyl-3-hydroxy-tetra-decanoyl-ACP hydro-lyase (EC 4.2.1.0), encoded by unknown gene.
- H+ + 12-methyl-trans-tetra-dec-2-enoyl-ACP + NADH => 12-methyl-tetra-decanoyl-ACP + NAD in the cytosol_0. 12-methyl-trans-tetra-dec-2-enoyl-ACP:NAD+ oxidoreductase (A-specific) (EC 1.3.1.0), encoded by unknown gene.
- Malonyl-acyl-carrierprotein- + 12-methyl-tetra-decanoyl-ACP => CO2 + ACP + 14-methyl-3-oxo-hexa-decanoyl-ACP in the cytosol_0. 12-methyl-tetra-decanoyl-ACP:malonyl-[acyl-carrier-protein] C-acyltransferase (decarboxylating) (EC 2.3.1.0), encoded by fig|1414720.3.peg.2519 and fig|1414720.3.peg.2514.
- NADPH + H+ + 14-methyl-3-oxo-hexa-decanoyl-ACP <=> NADP + 14-methyl-3-hydroxy-hexa-decanoyl-ACP in the cytosol_0. 14-methyl-3-oxo-hexa-decanoyl-ACP:NADP+ oxidoreductase (EC 1.1.1.0), encoded by fig|1414720.3.peg.507 or fig|1414720.3.peg.2943 or fig|1414720.3.peg.2087 or fig|1414720.3.peg.2515.